One subsystem of ijo1366_netrxn_irreversible (dmccloskey/SBaaS), a genome-scale metabolic model of Escherichia coli str. K-12 substr. MG1655: 15 reactions and 10 genes.

1. murein polymerizing transglycosylase
   2 Undecaprenyl-diphospho-N-acetylmuramoyl-(N-acetylglucosamine)-L-ala-D-glu-meso-2,6-diaminopimeloyl-D-ala-D-ala [cytoplasm] → 2 H+ [cytoplasm] + 2 Undecaprenyl diphosphate [cytoplasm] + two linked disacharide pentapeptide murein units (uncrosslinked, middle of chain) [periplasm]
   Genes: (mrcA and murJ) or (mrcB and murJ) or (murJ and pbpC)

2. murein crosslinking transpeptidase 1A:(A2pm->D-ala) (periplasm)
   two linked disacharide pentapeptide murein units (uncrosslinked, middle of chain) → D-Alanine + two disacharide linked murein units, pentapeptide crosslinked tetrapeptide (A2pm->D-ala) (middle of chain)  (periplasm)
   Genes: ftsI or mrdA or mrcB or mrcA

3. murein D,D-carboxypeptidase (murein5px4p) (periplasm), EC 3.4.16.4
   H2O + two disacharide linked murein units, pentapeptide crosslinked tetrapeptide (A2pm->D-ala) (middle of chain) → two disacharide linked murein units, tetrapeptide corsslinked tetrapeptide (A2pm->D-ala) (middle of chain) + D-Alanine  (periplasm)
   Genes: dacA or dacB or dacC or dacD

4. murein L,D-carboxypeptidase (murein5px4p) (periplasm), EC 3.4.17.13
   H2O + two disacharide linked murein units, pentapeptide crosslinked tetrapeptide (A2pm->D-ala) (middle of chain) → two disacharide linked murein units, tripeptide crosslinked tetrapeptide (A2pm->D-ala) (middle of chain) + D-Alanyl-D-alanine  (periplasm)

5. murein crosslinking transpeptidase 1B:(A2pm->A2pm) (periplasm)
   two linked disacharide pentapeptide murein units (uncrosslinked, middle of chain) → D-Alanyl-D-alanine + two disacharide linked murein units, pentapeptide corsslinked tripeptide (A2pm->A2pm) (middle of chain)  (periplasm)
   Genes: mrcB or mrcA

6. murein L,D-carboxypeptidase (murein5px3p) (periplasm), EC 3.4.17.13
   H2O + two disacharide linked murein units, pentapeptide corsslinked tripeptide (A2pm->A2pm) (middle of chain) → two disacharide linked murein units, tripeptide crosslinked tripeptide (A2pm->A2pm) (middle of chain) + D-Alanyl-D-alanine  (periplasm)

7. murein D,D-carboxypeptidase (murein5p5p) (periplasm), EC 3.4.16.4
   H2O + two linked disacharide pentapeptide murein units (uncrosslinked, middle of chain) → two linked disacharide pentapeptide and tetrapeptide murein units (uncrosslinked, middle of chain) + D-Alanine  (periplasm)
   Genes: dacA or dacB or dacC or dacD

8. murein D,D-carboxypeptidase (murein5p4p) (periplasm), EC 3.4.16.4
   H2O + two linked disacharide pentapeptide and tetrapeptide murein units (uncrosslinked, middle of chain) → D-Alanine + two linked disacharide tetrapeptide murein units (uncrosslinked, middle of chain)  (periplasm)
   Genes: dacA or dacB or dacC or dacD

9. murein L,D-carboxypeptidase (murein4p4p) (periplasm), EC 3.4.17.13
   H2O + two linked disacharide tetrapeptide murein units (uncrosslinked, middle of chain) → D-Alanine + two linked disacharide tetrapeptide and tripeptide murein units (uncrosslinked, middle of chain)  (periplasm)

10. murein L,D-carboxypeptidase (murein4p3p) (periplasm), EC 3.4.17.13
   H2O + two linked disacharide tetrapeptide and tripeptide murein units (uncrosslinked, middle of chain) → two linked disacharide tripeptide murein units (uncrosslinked, middle of chain) + D-Alanine  (periplasm)

11. murein L,D-carboxypeptidase (murein5p5p) (periplasm), EC 3.4.17.13
   H2O + two linked disacharide pentapeptide murein units (uncrosslinked, middle of chain) → D-Alanyl-D-alanine + two linked disacharide pentapeptide and tripeptide murein units (uncrosslinked, middle of chain)  (periplasm)

12. murein D,D-carboxypeptidase (murein5p3p) (periplasm), EC 3.4.16.4
   two linked disacharide pentapeptide and tripeptide murein units (uncrosslinked, middle of chain) + H2O → D-Alanine + two linked disacharide tetrapeptide and tripeptide murein units (uncrosslinked, middle of chain)  (periplasm)
   Genes: dacA or dacB or dacC or dacD

13. murein polymerizing transglycosylase 2 (three linked units)
   Undecaprenyl-diphospho-N-acetylmuramoyl-(N-acetylglucosamine)-L-ala-D-glu-meso-2,6-diaminopimeloyl-D-ala-D-ala [cytoplasm] + two linked disacharide pentapeptide murein units (uncrosslinked, middle of chain) [periplasm] → three linked disacharide pentapeptide murein units (uncrosslinked, middle of chain) [periplasm] + H+ [cytoplasm] + Undecaprenyl diphosphate [cytoplasm]
   Genes: (mrcA and murJ) or (mrcB and murJ) or (murJ and pbpC)

14. murein crosslinking transpeptidase 1A:(A2pm->D-ala) (periplasm)
   three linked disacharide pentapeptide murein units (uncrosslinked, middle of chain) → three disacharide linked murein units (pentapeptide crosslinked tetrapeptide (A2pm->D-ala) tetrapeptide corsslinked tetrapeptide (A2pm->D-ala)) (middle of chain) + 2 D-Alanine  (periplasm)
   Genes: ftsI or mrdA or mrcA or mrcB

15. murein D,D-carboxypeptidase (murein5px4px4p) (periplasm), EC 3.4.16.4
   H2O + three disacharide linked murein units (pentapeptide crosslinked tetrapeptide (A2pm->D-ala) tetrapeptide corsslinked tetrapeptide (A2pm->D-ala)) (middle of chain) → three disacharide linked murein units (tetrapeptide crosslinked tetrapeptide (A2pm->D-ala) & tetrapeptide corsslinked tetrapeptide (A2pm->D-ala)) (middle of chain) + D-Alanine  (periplasm)
   Genes: dacA or dacB or dacC or dacD

Genes: ftsI, mrdA, mrcB, mrcA, dacA, dacB, dacC, dacD, murJ, pbpC

Subsystem: Murein Biosynthesis